EMBL GEMs Acinetobacter baumannii AB030: Murein Biosynthesis
Organism: Acinetobacter baumannii AB030
11 reactions and 8 genes.
The model file names no subsystems; reactions are grouped by the subsystem or pathway that their identifiers have in BiGG, VMH, KEGG or MetaCyc, so a group may be only a fragment of its pathway.

1. Murein D,D-carboxypeptidase (murein5p3p) (periplasm), EC 3.4.16.4
   H2O + Two linked disacharide pentapeptide and tripeptide murein units (uncrosslinked, middle of chain) -> D-Alanine + Two linked disacharide tetrapeptide and tripeptide murein units (uncrosslinked, middle of chain)  (periplasm)
   Genes: dacC or WP_000667905.1

2. Murein polymerizing transglycosylase
   2 Undecaprenyl-diphospho-N-acetylmuramoyl-(N-acetylglucosamine)-L-ala-D-glu-meso-2,6-diaminopimeloyl-D-ala-D-ala [cytosol] -> 2 H+ [cytosol] + 2 Undecaprenyl diphosphate [cytosol] + Two linked disacharide pentapeptide murein units (uncrosslinked, middle of chain) [periplasm]
   Genes: WP_000667412.1 or WP_000736683.1 or (WP_000667412.1 and WP_001240166.1) or (WP_000736683.1 and WP_001240166.1)

3. Murein crosslinking transpeptidase 1A:(A2pm->D-ala) (periplasm)
   Two linked disacharide pentapeptide murein units (uncrosslinked, middle of chain) -> D-Alanine + Two disacharide linked murein units, pentapeptide crosslinked tetrapeptide (A2pm->D-ala) (middle of chain)  (periplasm)
   Genes: ftsI or WP_000667412.1 or WP_000736683.1 or mrdA

4. Murein D,D-carboxypeptidase (murein5px4p) (periplasm), EC 3.4.16.4
   H2O + Two disacharide linked murein units, pentapeptide crosslinked tetrapeptide (A2pm->D-ala) (middle of chain) -> D-Alanine + Two disacharide linked murein units, tetrapeptide corsslinked tetrapeptide (A2pm->D-ala) (middle of chain)  (periplasm)
   Genes: dacC or WP_000667905.1

5. Murein crosslinking transpeptidase 1B:(A2pm->A2pm) (periplasm)
   Two linked disacharide pentapeptide murein units (uncrosslinked, middle of chain) -> D-Alanyl-D-alanine + Two disacharide linked murein units, pentapeptide corsslinked tripeptide (A2pm->A2pm) (middle of chain)  (periplasm)
   Genes: WP_000667412.1 or WP_000736683.1

6. Murein L,D-carboxypeptidase (murein5px3p) (periplasm), EC 3.4.17.13
   H2O + Two disacharide linked murein units, pentapeptide corsslinked tripeptide (A2pm->A2pm) (middle of chain) -> D-Alanyl-D-alanine + Two disacharide linked murein units, tripeptide crosslinked tripeptide (A2pm->A2pm) (middle of chain)  (periplasm)

7. Murein D,D-carboxypeptidase (murein5p5p) (periplasm), EC 3.4.16.4
   H2O + Two linked disacharide pentapeptide murein units (uncrosslinked, middle of chain) -> D-Alanine + Two linked disacharide pentapeptide and tetrapeptide murein units (uncrosslinked, middle of chain)  (periplasm)
   Genes: dacC or WP_000667905.1

8. Murein D,D-carboxypeptidase (murein5p4p) (periplasm), EC 3.4.16.4
   H2O + Two linked disacharide pentapeptide and tetrapeptide murein units (uncrosslinked, middle of chain) -> D-Alanine + Two linked disacharide tetrapeptide murein units (uncrosslinked, middle of chain)  (periplasm)
   Genes: dacC or WP_000667905.1

9. Murein polymerizing transglycosylase 2 (three linked units)
   Undecaprenyl-diphospho-N-acetylmuramoyl-(N-acetylglucosamine)-L-ala-D-glu-meso-2,6-diaminopimeloyl-D-ala-D-ala [cytosol] + Two linked disacharide pentapeptide murein units (uncrosslinked, middle of chain) [periplasm] -> H+ [cytosol] + Undecaprenyl diphosphate [cytosol] + Three linked disacharide pentapeptide murein units (uncrosslinked, middle of chain) [periplasm]
   Genes: WP_000642931.1 or WP_000667412.1 or WP_000736683.1 or (WP_000667412.1 and WP_001240166.1) or (WP_000736683.1 and WP_001240166.1)

10. Murein crosslinking transpeptidase 1A:(A2pm->D-ala) (periplasm)
   Three linked disacharide pentapeptide murein units (uncrosslinked, middle of chain) -> 2 D-Alanine + Three disacharide linked murein units (pentapeptide crosslinked tetrapeptide (A2pm->D-ala) tetrapeptide corsslinked tetrapeptide (A2pm->D-ala)) (middle of chain)  (periplasm)
   Genes: ftsI or WP_000667412.1 or WP_000736683.1 or mrdA

11. Murein D,D-carboxypeptidase (murein5px4px4p) (periplasm), EC 3.4.16.4
   H2O + Three disacharide linked murein units (pentapeptide crosslinked tetrapeptide (A2pm->D-ala) tetrapeptide corsslinked tetrapeptide (A2pm->D-ala)) (middle of chain) -> D-Alanine + Three disacharide linked murein units (tetrapeptide crosslinked tetrapeptide (A2pm->D-ala) & tetrapeptide corsslinked tetrapeptide (A2pm->D-ala)) (middle of chain)  (periplasm)
   Genes: dacC or WP_000667905.1

Genes: ftsI, WP_000667412.1, WP_000736683.1, mrdA, dacC, WP_000667905.1, WP_001240166.1, WP_000642931.1